One subsystem of AGORA2 Escherichia coli PA33, a genome-scale metabolic model of Escherichia coli PA33, version 2.01: 16 reactions and 9 genes.

1. 1-deoxy-D-xylulose 5-phosphate synthase, EC 4.1.3.37
   Glyceraldehyde 3-phosphate + H+ + Pyruvate → CO2 + 1-deoxy-D-xylulose 5-phosphate  (cytosol)
   Genes: 1005504.3.523.peg

2. 1-deoxy-D-xylulose reductoisomerase, reversible, EC 1.1.1.267
   1-deoxy-D-xylulose 5-phosphate + H+ + NADPH ⇌ 2-C-methyl-D-erythritol 4-phosphate + NADP+  (cytosol)
   Genes: ECPA33_RS23865

3. 2-C-methyl-D-erythritol 4-phosphate cytidylyltransferase, EC 2.7.7.60
   2-C-methyl-D-erythritol 4-phosphate + CTP + H+ → 4-(cytidine 5-diphospho)-2-C-methyl-D-erythritol + Diphosphate  (cytosol)
   Genes: ECPA33_RS08405

4. 4-(cytidine 5-diphospho)-2-C-methyl-D-erythritol kinase, EC 2.7.1.148
   4-(cytidine 5-diphospho)-2-C-methyl-D-erythritol + ATP → 2-phospho-4-(cytidine 5-diphospho)-2-C-methyl-D-erythritol + ADP + H+  (cytosol)
   Genes: ECPA33_RS16980

5. 2-C-methyl-D-erythritol 2,4-cyclodiphosphate synthase, EC 4.6.1.12
   2-phospho-4-(cytidine 5-diphospho)-2-C-methyl-D-erythritol → 2-C-methyl-D-erythritol 2,4-cyclodiphosphate + CMP  (cytosol)
   Genes: ECPA33_RS08410

6. 2C-methyl-D-erythritol 2,4 cyclodiphosphate dehydratase, EC 1.17.7.1
   2-C-methyl-D-erythritol 2,4-cyclodiphosphate + NADH → 1-hydroxy-2-methyl-2-(E)-butenyl 4-diphosphate + H2O + NAD+  (cytosol)
   Genes: ECPA33_RS09370

7. 1-hydroxy-2-methyl-2-(E)-butenyl 4-diphosphate reductase (dmpp), EC 1.17.1.2
   1-hydroxy-2-methyl-2-(E)-butenyl 4-diphosphate + H+ + NADH → Dimethylallyl diphosphate + H2O + NAD+  (cytosol)
   Genes: ECPA33_RS24550

8. 4-hydroxy-3-methylbut-2-enyl diphosphate reductase (NADP), reversible, EC 1.17.1.2
   1-hydroxy-2-methyl-2-(E)-butenyl 4-diphosphate + H+ + NADPH ⇌ Dimethylallyl diphosphate + H2O + NADP+  (cytosol)
   Genes: ECPA33_RS24550

9. 1-hydroxy-2-methyl-2-(E)-butenyl 4-diphosphate reductase (ipdp), EC 1.17.1.2
   1-hydroxy-2-methyl-2-(E)-butenyl 4-diphosphate + H+ + NADH → H2O + Isopentenyl diphosphate + NAD+  (cytosol)
   Genes: ECPA33_RS24550

10. geranylgeranyltranstransferase, EC 2.5.1.81
   2-trans,6-trans,10-trans-geranylgeranyl diphosphate(3-) + Isopentenyl diphosphate → all-trans-Pentaprenyl diphosphate + Diphosphate  (cytosol)
   Genes: ECPA33_RS06240

11. trans-pentaprenyltranstransferase, EC 2.5.1.90
   Isopentenyl diphosphate + all-trans-Pentaprenyl diphosphate → all-trans-Hexaprenyl diphosphate + Diphosphate  (cytosol)
   Genes: ECPA33_RS06240

12. trans-hexaprenyltranstransferase, EC 2.5.1.30
   all-trans-Hexaprenyl diphosphate + Isopentenyl diphosphate → all-trans-Heptaprenyl diphosphate + Diphosphate  (cytosol)
   Genes: ECPA33_RS06240

13. all-trans-Heptaprenyltransferase, EC 2.5.1.90
   all-trans-Heptaprenyl diphosphate + Isopentenyl diphosphate → all-trans-Octaprenyl diphosphate + Diphosphate  (cytosol)
   Genes: ECPA33_RS06240

14. prenyl transferase, EC 2.5.1.30
   Farnesyl diphosphate + 4 Isopentenyl diphosphate → all-trans-Heptaprenyl diphosphate + 4 Diphosphate  (cytosol)

15. isopentenyl-diphosphateNAD(P)+ oxidoreductase, EC 1.17.1.2
   1-hydroxy-2-methyl-2-(E)-butenyl 4-diphosphate + H+ + NADPH → H2O + Isopentenyl diphosphate + NADP+  (cytosol)
   Genes: ECPA33_RS24550

16. solanesyl-diphosphate:4-hydroxybenzoate nonaprenyltransferase
   4-hydroxybenzoate + all-trans-Nonaprenyl diphosphate; solanesyl diphosphate ⇌ Nonaprenyl-4-hydroxybenzoate + Diphosphate  (cytosol)
   Genes: ECPA33_RS01875

Genes: ECPA33_RS16980, ECPA33_RS24550, ECPA33_RS23865, 1005504.3.523.peg, ECPA33_RS06240, ECPA33_RS09370, ECPA33_RS08410, ECPA33_RS08405, ECPA33_RS01875

Subsystem: Terpenoid backbone biosynthesis